Fatty acid synthesis in an organism or community that the file does not name
Subsystem of 778 (emmaatlls/git_repository_emma), a genome-scale metabolic model of an organism or community that the file does not name. It holds 3 reactions and 4 genes.
The model file names no subsystems; reactions are grouped by the subsystem or pathway that their identifiers have in BiGG, VMH, KEGG or MetaCyc, so a group may be only a fragment of its pathway.

reaction | equation | compartment | EC | gene rule | PMID
B-ketoacyl synthetase (octadecanoate) | Acetyl-CoA + 23 H+ + 8 Malonyl CoA + 16 NADPH -> 8 CO2 + 9 CoA + 7 H2O + 16 NADP+ + Octadecanoate (n-C18:0) | cytosol | 2.3.1.41 | (CMBLPF_01035 and CMBLPF_01401 and CMBLPF_01404) or (CMBLPF_01035 and CMBLPF_01053 and CMBLPF_01401 and CMBLPF_01404) | -
B-ketoacyl synthetase (n-C18:1) | Acetyl-CoA + 22 H+ + 8 Malonyl CoA + 15 NADPH -> 8 CO2 + 9 CoA + 7 H2O + 15 NADP+ + Octadecenoate (n-C18:1) | cytosol | - | (CMBLPF_01035 and CMBLPF_01401 and CMBLPF_01404) or (CMBLPF_01035 and CMBLPF_01053 and CMBLPF_01401 and CMBLPF_01404) | -
B-ketoacyl synthetase (n-C16:1) | Acetyl-CoA + 19 H+ + 7 Malonyl CoA + 13 NADPH -> 7 CO2 + 8 CoA + 6 H2O + Hexadecenoate (n-C16:1) + 13 NADP+ | cytosol | - | (CMBLPF_01035 and CMBLPF_01401 and CMBLPF_01404) or (CMBLPF_01035 and CMBLPF_01053 and CMBLPF_01401 and CMBLPF_01404) | -